AGORA2 Mycobacterium abscessus 3A 0930 R: Fatty acid oxidation
Organism: Mycobacterium abscessus 3A 0930 R
9 reactions and 30 genes.
Reactions are grouped by the subsystem they have in other AGORA2 strains.

1. acetyl-CoA C-acyltransferase (butanoyl-CoA) (r) (ACACT2r), EC 2.3.1.16
   Acetyl-CoA + Butanoyl-CoA <-> 3-Oxohexanoyl-CoA + CoA  (cytoplasm)
   Genes: HJ98_RS21415 or HJ98_RS22630 or HJ98_RS21165 or HJ98_RS16390 or HJ98_RS10890 or HJ98_RS18405 or HJ98_RS21475 or HJ98_RS19730 or HJ98_RS08310 or HJ98_RS24040 or HJ98_RS03185 or HJ98_RS20700 or HJ98_RS03185 or HJ98_RS06235 or HJ98_RS20700 or HJ98_RS08310 or HJ98_RS19730 or HJ98_RS21165 or HJ98_RS18405 or HJ98_RS22630 or HJ98_RS15505

2. acetyl-CoA C-acyltransferase (hexanoyl-CoA) (r) (ACACT3r), EC 2.3.1.16
   Acetyl-CoA + Hexanoyl-CoA (n-C6:0CoA) <-> 3-Oxooctanoyl-CoA + CoA  (cytoplasm)
   Genes: HJ98_RS21415 or HJ98_RS08310 or HJ98_RS24040 or HJ98_RS20700 or HJ98_RS03185 or HJ98_RS22630 or HJ98_RS10890 or HJ98_RS16390 or HJ98_RS18405 or HJ98_RS21165 or HJ98_RS21475 or HJ98_RS19730

3. acetyl-CoA C-acyltransferase (octanoyl-CoA) (r) (ACACT4r), EC 2.3.1.16
   Acetyl-CoA + Octanoyl-CoA (n-C8:0CoA) <-> 3-Oxodecanoyl-CoA + CoA  (cytoplasm)
   Genes: HJ98_RS21415 or HJ98_RS20700 or HJ98_RS03185 or HJ98_RS24040 or HJ98_RS08310 or HJ98_RS19730 or HJ98_RS21475 or HJ98_RS10890 or HJ98_RS18405 or HJ98_RS16390 or HJ98_RS21165 or HJ98_RS22630

4. acetyl-CoA C-acyltransferase (decanoyl-CoA) (r) (ACACT5r), EC 2.3.1.16
   Acetyl-CoA + Decanoyl-CoA (n-C10:0CoA) <-> 3-Oxododecanoyl-CoA + CoA  (cytoplasm)
   Genes: HJ98_RS21415 or HJ98_RS21165 or HJ98_RS16390 or HJ98_RS10890 or HJ98_RS18405 or HJ98_RS22630 or HJ98_RS19730 or HJ98_RS21475 or HJ98_RS24040 or HJ98_RS08310 or HJ98_RS03185 or HJ98_RS20700

5. acetyl-CoA C-acyltransferase (dodecanoyl-CoA) (r) (ACACT6r), EC 2.3.1.16
   Acetyl-CoA + Dodecanoyl-CoA (n-C12:0CoA) <-> 3-Oxotetradecanoyl-CoA + CoA  (cytoplasm)
   Genes: HJ98_RS21415 or HJ98_RS19730 or HJ98_RS21475 or HJ98_RS21165 or HJ98_RS10890 or HJ98_RS16390 or HJ98_RS18405 or HJ98_RS22630 or HJ98_RS03185 or HJ98_RS20700 or HJ98_RS24040 or HJ98_RS08310

6. acetyl-CoA C-acyltransferase (tetradecanoyl-CoA) (r) (ACACT7r), EC 2.3.1.16
   Acetyl-CoA + Tetradecanoyl-CoA (n-C14:0CoA) <-> 3-oxopalmitoyl-CoA(4-) + CoA  (cytoplasm)
   Genes: HJ98_RS21415 or HJ98_RS08310 or HJ98_RS24040 or HJ98_RS20700 or HJ98_RS03185 or HJ98_RS22630 or HJ98_RS18405 or HJ98_RS10890 or HJ98_RS16390 or HJ98_RS21165 or HJ98_RS21475 or HJ98_RS19730

7. Acetyl Coenzyme A Carboxylase (ACCOAC), EC 6.4.1.2
   Acetyl-CoA + ATP + Bicarbonate -> ADP + H+ + Malonyl-CoA + phosphate  (cytoplasm)
   Genes: HJ98_RS07870

8. Malonyl Coenzyme A-Acp Transacylase (MCOATA), EC 2.3.1.85
   acyl carrier protein + Malonyl-CoA <-> CoA + Malonyl-[acyl-carrier protein]  (cytoplasm)
   Genes: HJ98_RS14495 or HJ98_RS09835 or HJ98_RS16315 or HJ98_RS14740 or HJ98_RS15545 or HJ98_RS14500 or HJ98_RS07705 or HJ98_RS15195

9. Acetyl Coenzyme A Acp Transacylase (ACOATA), EC 2.3.1.38
   acyl carrier protein + Acetyl-CoA <-> Acetyl-ACP + CoA  (cytoplasm)
   Genes: (HJ98_RS07710 or HJ98_RS14960 or HJ98_RS19990) and (HJ98_RS15565 or HJ98_RS16325 or HJ98_RS02360 or HJ98_RS15575)

Genes: HJ98_RS21415, HJ98_RS22630, HJ98_RS21165, HJ98_RS16390, HJ98_RS10890, HJ98_RS18405, HJ98_RS21475, HJ98_RS19730, HJ98_RS08310, HJ98_RS24040, HJ98_RS03185, HJ98_RS20700, HJ98_RS06235, HJ98_RS15505, HJ98_RS07870, HJ98_RS07710, HJ98_RS14960, HJ98_RS19990, HJ98_RS15565, HJ98_RS16325, HJ98_RS02360, HJ98_RS15575, HJ98_RS14495, HJ98_RS09835, HJ98_RS16315, HJ98_RS14740, HJ98_RS15545, HJ98_RS14500, HJ98_RS07705, HJ98_RS15195